# De Novo Triacylglycerol Biosynthesis TG(22:0/16:1(9Z)/24:0) (SMP0019655, PW020530)

Organism: Homo sapiens
Category: Metabolic

## Summary
A triglyceride (TG, triacylglycerol, TAG, or triacylglyceride) is an ester derived from glycerol and three fatty acids. Triglycerides are the main constituents of body fat in humans and other animals, as well as vegetable fat. They are also present in the blood to enable the bidirectional transference of adipose fat and blood glucose from the liver, and are a major component of human skin oils. (Wikipedia) De novo biosynthesis of triglycerides is also known as the phosphatidic acid pathway, and it is mainly associated with the liver and adipose tissue. All membrane-localized enzymes are coloured dark green in the image. First, dihydroxyacetone phosphate (or glycerone phosphate) from glycolysis is used by the cytosolic enzyme glycerol-3-phosphate dehydrogenase [NAD(+)] to synthesize sn-glycerol 3-phosphate. Second, the mitochondrial outer membrane enzyme glycerol-3-phosphate acyltransferase esterifies an acyl-group to the sn-1 position of sn-glycerol 3-phosphate to form 1-acyl-sn-glycerol 3-phosphate (lysophosphatidic acid or LPA). The next three steps are localized to the endoplasmic reticulum membrane. The enzyme 1-acyl-sn-glycerol-3-phosphate acyltransferase converts LPA into phosphatidic acid (1,2-diacyl-sn-glycerol 3-phosphate) by esterifying an acyl-group to the sn-2 position of the glycerol backbone. Next, magnesium-dependent phosphatidate phosphatase catalyzes the conversion of phosphatidic acid into diacylglycerol. Last, the enzyme diacylglycerol O-acyltransferase synthesizes triacylglycerol from diacylglycerol and a fatty acyl-CoA.

## Reactions and transport
1. NADH + Dihydroxyacetone phosphate + Hydrogen Ion => NAD + Glycerol 3-phosphate; catalyst: Glycerol-3-phosphate dehydrogenase [NAD(+)], cytoplasmic (GPD1)
2. Docosanoyl-CoA + Glycerol 3-phosphate => Coenzyme A + LPA(22:0/0:0); catalyst: Glycerol-3-phosphate acyltransferase 1, mitochondrial (GPAM)
3. Palmitoleyl-CoA + LPA(22:0/0:0) => Coenzyme A + PA(22:0/16:1(9Z)); catalyst: 1-acyl-sn-glycerol-3-phosphate acyltransferase alpha (AGPAT1)
4. Water + PA(22:0/16:1(9Z)) => DG(22:0/16:1(9Z)/0:0) + Phosphate; catalyst: Phosphatidate phosphatase LPIN1 (LPIN1)
5. Tetracosanoyl-CoA + DG(22:0/16:1(9Z)/0:0) => Coenzyme A + TG(22:0/16:1(9Z)/24:0); catalyst: Diacylglycerol O-acyltransferase 1 (DGAT1)

## Linked pathways
Glycolysis via Dihydroxyacetone phosphate

## Proteins
Glycerol-3-phosphate acyltransferase 1, mitochondrial (GPAM, Q9HCL2); Glycerol-3-phosphate dehydrogenase [NAD(+)], cytoplasmic (GPD1, P21695); 1-acyl-sn-glycerol-3-phosphate acyltransferase alpha (AGPAT1, Q99943); Diacylglycerol O-acyltransferase 1 (DGAT1, O75907); Phosphatidate phosphatase LPIN1 (LPIN1, Q14693)

## Metabolites
Coenzyme A; DG(22:0/16:1(9Z)/0:0); Dihydroxyacetone phosphate; Docosanoyl-CoA; Glycerol 3-phosphate; Hydrogen Ion; LPA(22:0/0:0); NAD; NADH; PA(22:0/16:1(9Z)); Palmitoleyl-CoA; Phosphate; TG(22:0/16:1(9Z)/24:0); Tetracosanoyl-CoA; Water

## References
PMID 18238778, PMID 21873652, PMID 16214399, PMID 8944226, PMID 24549054, PMID 7772607, PMID 14702039, PMID 17974005